One subsystem of Generic genome-scale metabolic model of Homo sapiens (WalhoutLab/eFPA), a genome-scale metabolic model of Homo sapiens: 30 reactions and 13 genes.

reaction | equation | compartment | EC | gene rule | PMID
HMR_7225 | H2O + heparan sulfate proteoglycan → [protein]-L-serine + heparan sulfate, free chain | lysosome | 3.2.1.166 | HPSE2 or HPSE | -
HMR_7226 | H2O + heparan sulfate, free chain → H+ + heparan sulfate, degradation product 1 + sulfate | lysosome | 3.1.6.14 | GNS | -
HMR_7227 | H2O + heparan sulfate, degradation product 1 → H+ + heparan sulfate, degradation product 2 + sulfate | lysosome | 3.10.1.1 | SGSH | -
HMR_7228 | acetyl-CoA [cytosol] + heparan sulfate, degradation product 2 [lysosome] → CoA [cytosol] + H+ [lysosome] + heparan sulfate, degradation product 3 [lysosome] | several | 2.3.1.78 | HGSNAT | -
HMR_7229 | H2O + heparan sulfate, degradation product 3 → heparan sulfate, degradation product 4 + N-acetylglucosamine | lysosome | 3.2.1.50 | NAGLU | -
HMR_7230 | H2O + heparan sulfate, degradation product 4 → heparan sulfate, degradation product 5 + L-iduronic acid | lysosome | 3.2.1.76 | IDUA | -
HMR_7231 | H2O + heparan sulfate, degradation product 5 → H+ + heparan sulfate, degradation product 6 + sulfate | lysosome | 3.1.6.14 | GNS | -
HMR_7232 | H2O + heparan sulfate, degradation product 6 → H+ + heparan sulfate, degradation product 7 + sulfate | lysosome | 3.10.1.1 | SGSH | -
HMR_7233 | acetyl-CoA [cytosol] + heparan sulfate, degradation product 7 [lysosome] → CoA [cytosol] + H+ [lysosome] + heparan sulfate, degradation product 8 [lysosome] | several | 2.3.1.78 | HGSNAT | -
HMR_7234 | H2O + heparan sulfate, degradation product 8 → heparan sulfate, degradation product 9 + N-acetylglucosamine | lysosome | 3.2.1.50 | NAGLU | -
HMR_7235 | H2O + heparan sulfate, degradation product 9 → glucuronate + heparan sulfate, degradation product 10 | lysosome | 3.2.1.31 | KL or GUSB | -
HMR_7236 | H2O + heparan sulfate, degradation product 10 → H+ + heparan sulfate, degradation product 11 + sulfate | lysosome | - | - | -
HMR_7237 | H2O + heparan sulfate, degradation product 11 → H+ + heparan sulfate, degradation product 12 + sulfate | lysosome | 3.1.6.14 | GNS | -
HMR_7238 | H2O + heparan sulfate, degradation product 12 → H+ + heparan sulfate, degradation product 13 + sulfate | lysosome | 3.10.1.1 | SGSH | -
HMR_7239 | acetyl-CoA [cytosol] + heparan sulfate, degradation product 13 [lysosome] → CoA [cytosol] + H+ [lysosome] + heparan sulfate, degradation product 14 [lysosome] | several | 2.3.1.78 | HGSNAT | -
HMR_7240 | H2O + heparan sulfate, degradation product 14 → heparan sulfate, degradation product 15 + N-acetylglucosamine | lysosome | 3.2.1.50 | NAGLU | -
HMR_7241 | H2O + heparan sulfate, degradation product 15 → H+ + heparan sulfate, degradation product 16 + sulfate | lysosome | 3.1.6.13 | IDS | -
HMR_7242 | H2O + heparan sulfate, degradation product 16 → heparan sulfate, degradation product 17 + L-iduronic acid | lysosome | 3.2.1.76 | IDUA | -
HMR_7243 | H2O + heparan sulfate, degradation product 17 → H+ + heparan sulfate, degradation product 18 + sulfate | lysosome | - | - | -
HMR_7244 | H2O + heparan sulfate, degradation product 18 → H+ + heparan sulfate, degradation product 19 + sulfate | lysosome | 3.10.1.1 | SGSH | -
HMR_7245 | acetyl-CoA [cytosol] + heparan sulfate, degradation product 19 [lysosome] → CoA [cytosol] + H+ [lysosome] + heparan sulfate, degradation product 20 [lysosome] | several | 2.3.1.78 | HGSNAT | -
HMR_7246 | H2O + heparan sulfate, degradation product 20 → heparan sulfate, degradation product 21 + N-acetylglucosamine | lysosome | 3.2.1.50 | NAGLU | -
HMR_7247 | H2O + heparan sulfate, degradation product 21 → H+ + heparan sulfate, degradation product 22 + sulfate | lysosome | 3.1.6.13 | IDS | -
HMR_7248 | H2O + heparan sulfate, degradation product 22 → heparan sulfate, degradation product 23 + L-iduronic acid | lysosome | 3.2.1.76 | IDUA | -
HMR_7249 | H2O + heparan sulfate, degradation product 23 → H+ + heparan sulfate, degradation product 24 + sulfate | lysosome | - | - | -
HMR_7250 | H2O + heparan sulfate, degradation product 24 → heparan sulfate, degradation product 25 + N-acetylglucosamine | lysosome | 3.2.1.50 | NAGLU | -
HMR_7251 | 3 H2O + heparan sulfate, degradation product 25 → D-xylose + 2 galactose + glucuronate | lysosome | - | - | -
HMR_7571 | H2O + hyaluronate → glucuronate + hyaluronan degradation product 1 | lysosome | 3.2.1.31 | KL or GUSB | -
HMR_7572 | H2O + hyaluronan degradation product 1 → hyaluronan biosynthesis, precursor 1 + N-acetylglucosamine | lysosome | 3.2.1.52 | HEXB or HEXD or HEXA | -
HMR_7573 | 2 H2O + hyaluronan biosynthesis, precursor 1 → glucuronate + N-acetylglucosamine | lysosome | - | GUSB | -

Genes: HPSE2, HPSE, GNS, SGSH, HGSNAT, NAGLU, IDUA, KL, GUSB, IDS, HEXB, HEXD, HEXA

Subsystem: Heparan sulfate degradation